Arginine and proline metabolism in an organism or community that the file does not name
Subsystem of 2014_12_1_keggIDs_in_common (marichards/methanococcus), a genome-scale metabolic model of an organism or community that the file does not name. It holds 12 reactions and 8 genes.
The model file names no subsystems; reactions are grouped by the subsystem or pathway that their identifiers have in BiGG, VMH, KEGG or MetaCyc, so a group may be only a fragment of its pathway.

1. N2-Acetyl-L-ornithine:2-oxoglutarate aminotransferase, EC 2.6.1.11
   2-Oxoglutarate + N-Acetylornithine <-> L-Glutamate + 2-Acetamido-5-oxopentanoate  (cytosol)
   Genes: mmp1101

2. Acetyl-CoA:L-glutamate N-acetyltransferase, EC 2.3.1.1
   Acetyl-CoA + L-Glutamate -> H + CoA + N-Acetyl-L-glutamate  (cytosol)
   Genes: mmp0897

3. N2-Acetyl-L-ornithine:L-glutamate N-acetyltransferase, EC 2.3.1.35
   L-Glutamate + N-Acetylornithine <-> N-Acetyl-L-glutamate + Ornithine  (cytosol)
   Genes: mmp0897

4. ATP:N-acetyl-L-glutamate 5-phosphotransferase, EC 2.7.2.8
   H + ATP + N-Acetyl-L-glutamate <-> ADP + n-acetylglutamyl-phosphate  (cytosol)
   Genes: mmp0063

5. N-Acetyl-L-glutamate-5-semialdehyde:NADP+ 5-oxidoreductase, EC 1.2.1.38
   NADPH + n-acetylglutamyl-phosphate -> NADP + Phosphate + 2-Acetamido-5-oxopentanoate  (cytosol)
   Genes: mmp0116

6. Carbamoyl-phosphate:L-ornithine carbamoyltransferase, EC 2.1.3.3
   Carbamoylphosphate + Ornithine -> 2 H + Phosphate + Citrulline  (cytosol)
   Genes: mmp0553

7. N2-Acetyl-L-ornithine amidohydrolase, EC 3.5.1.14, 3.5.1.16
   H2O + N-Acetylornithine <-> Acetate + Ornithine  (cytosol)
   Genes: mmp1398

8. L-Ornithine carboxy-lyase, EC 4.1.1.17
   H + Ornithine -> CO2 + Putrescine  (cytosol)

9. L-Ornithine ammonia-lyase(cyclizing), EC 4.3.1.12
   Ornithine -> H + NH3 + L-Proline  (cytosol)

10. L-glutamate 5-semialdehyde dehydratase (spontaneous)
   L-Glutamate5-semialdehyde -> H + H2O + 1-Pyrroline-5-carboxylate  (cytosol)

11. Arginine carboxy-lyase, EC 4.1.1.19
   H + L-Arginine -> CO2 + Agmatine  (cytosol)
   Genes: mmp1582

12. Agmatine amidinohydrolase, EC 3.5.3.11
   H2O + Agmatine -> Putrescine + Urea  (cytosol)
   Genes: mmp1585

Genes: mmp1101, mmp0897, mmp0116, mmp0553, mmp1398, mmp0063, mmp1585, mmp1582